A KEGG organism pathway
Organism: Pseudomonas sp. ATCC 13867 (Prokaryotes > Bacteria > other Gammaproteobacteria > Pseudomonas)
The steps and any description are KEGG's general ones. This genome's genes are matched to them by orthology.

Genes:
- H681_23550: RNA pyrophosphohydrolase [K08311; EC 3.6.1.-]
- H681_16090: ribonuclease E [K08300; EC 3.1.26.12]
- H681_19270: ATP-dependent RNA helicase RhlB [K03732; EC 5.6.2.7]
- eno (H681_07660): enolase [K01689; EC 4.2.1.11]
- H681_21040: polynucleotide phosphorylase/polyadenylase [K00962; EC 2.7.7.8]
- H681_22795: ATP-dependent RNA helicase [K11927; EC 5.6.2.7]
- H681_03635: ATP-dependent RNA helicase [K11927; EC 5.6.2.7]
- H681_22110: ribonuclease R [K12573; EC 3.1.13.1]
- H681_15645: ATP-dependent RNA helicase [K05592; EC 5.6.2.7]
- H681_23430: ATP-dependent DNA helicase, RecQ-like protein [K03654; EC 5.6.2.4]
- H681_17255: ATP-dependent DNA helicase RecQ [K03654; EC 5.6.2.4]
- rho (H681_01380): transcription termination factor Rho [K03628]
- dnaK (H681_21145): molecular chaperone DnaK [K04043]
- groEL (H681_05755): chaperonin GroEL [K04077; EC 5.6.1.7]
- hfq (H681_22145): RNA-binding protein Hfq [K03666]
- H681_01365: polyphosphate kinase [K00937; EC 2.7.4.1]
- H681_05935: hypothetical protein [K22468; EC 2.7.4.34]
- H681_11035: hypothetical protein [K22468; EC 2.7.4.34]
- H681_23925: polyphosphate kinase [K22468; EC 2.7.4.34]
- H681_20965: poly(A) polymerase [K00970; EC 2.7.7.19]

Name of this pathway: RNA degradation - Pseudomonas sp. ATCC 13867
KEGG pathway pdr03018
Class: Genetic Information Processing > Folding, sorting and degradation

The correct processing, quality control and turnover of cellular RNA molecules are critical to many aspects in the expression of genetic information. In eukaryotes, two major pathways of mRNA decay exist and both pathways are initiated by poly(A) shortening of the mRNA. In the 5' to 3' pathway, this is followed by decapping which then permits the 5' to 3' exonucleolytic degradation of transcripts. In the 3' to 5' pathway, the exosome, a large multisubunit complex, plays a key role. The exosome exists in archaeal cells, too. In bacteria, endoribonuclease E, a key enzyme involved in RNA decay and processing, organizes a protein complex called degradosome. RNase E or R interacts with the phosphate-dependent exoribonuclease polynucleotide phosphorylase, DEAD-box helicases, and additional factors in the RNA-degrading complex.
